Tyrosine metabolism in Staphylococcus pseudintermedius
Subsystem of 283734.2283 (emmamglass/PATHGENN), a genome-scale metabolic model of Staphylococcus pseudintermedius. It holds 5 reactions and 6 genes.
The model file names no subsystems; reactions are grouped by the subsystem or pathway that their identifiers have in BiGG, VMH, KEGG or MetaCyc, so a group may be only a fragment of its pathway.
The model names genes by KEGG entries, such as bkw:BkAM31D_08525. These are probably homologs, not this organism's own genes.

reaction | equation | compartment | EC | gene rule | PMID
rxn00801_c: 3-Fumarylpyruvate Fumarylhydrolase | 3-Fumarylpyruvate + H2O -> Fumarate + Pyruvate + H+ | cytosol | 3.7.1.-, 3.7.1.20, 3.7.1.5 | bkw:BkAM31D_08525 | -
rxn01203_c: rxn01203 | Pyruvate + 4-Oxobutanoate <-> 2,4-Dihydroxyhept-2-enedioate | cytosol | 4.1.2.- | tbd:Tbd_0716 | -
rxn38318_c: 3,4-Dihydroxyphenylglycolaldehyde Reductase | 3,4-Dihydroxymandelaldehyde + NADH + H+ <-> 3,4-Dihydroxyphenylethyleneglycol + NAD | cytosol | 1.1.1.1 | efa:EF0111 or reh:H16_B1699 or std:SPPN_10495 | -
rxn31401_c: L Tyrosine Carboxy Lyase Tyramine Forming | H+ + L-Tyrosine -> Tyramine + CO2 | cytosol | 4.1.1.25, 4.1.1.28 | sdp:NCTC12225_00163 | -
rxn01499_c: 3,4-Dihydroxy-L-Phenylalanine Carboxy-Lyase | L-Dopa + H+ -> Dopamine + CO2 | cytosol | 4.1.1.25, 4.1.1.28 | sdp:NCTC12225_00163 | -